One subsystem of model_spneumoniaeR6 (BioSystemsUM/BioISO), a genome-scale metabolic model of an organism or community that the file does not name: 15 reactions and 13 genes.

1. ATP+L-Aspartate=>ADP+4-Phospho-L-aspartate, EC 2.7.2.4
   L-Aspartate + ATP -> 4-Phospho-L-aspartate + ADP  (cytoplasmic)
   Genes: lysC [spr0374]
   KEGG R00480

2. 4-Phospho-L-aspartate+NADPH+H+=>L-Aspartate4-semialdehyde+Orthophosphate+NADP+, EC 1.2.1.11
   H+ + 4-Phospho-L-aspartate + NADPH -> NADP+ + L-Aspartate 4-semialdehyde + Orthophosphate  (cytoplasmic)
   Genes: asd [spr0918]
   KEGG R02291

3. L-Aspartate4-semialdehyde+NADPH+H+=>L-Homoserine+NADP+, EC 1.1.1.3
   H+ + L-Aspartate 4-semialdehyde + NADPH -> L-Homoserine + NADP+  (cytoplasmic)
   Genes: hom [spr1219]
   KEGG R01775

4. Succinyl-CoA+L-Homoserine=>CoA+O-Succinyl-L-homoserine, EC 2.3.1.46
   L-Homoserine + Succinyl-CoA -> CoA + O-Succinyl-L-homoserine  (cytoplasmic)
   Genes: metA [spr1434]
   KEGG R01777

5. O-Succinyl-L-homoserine+L-Cysteine=>L-Cystathionine+Succinate, EC 2.5.1.48
   O-Succinyl-L-homoserine + L-Cysteine -> L-Cystathionine + Succinate  (cytoplasmic)
   Genes: metB [spr1377]
   KEGG R03260

6. L-Cystathionine+H2O=>L-Homocysteine+NH3+Pyruvate, EC 4.4.1.8
   L-Cystathionine + H2O -> L-Homocysteine + NH3 + Pyruvate  (cytoplasmic)
   Genes: patB [spr1376]
   KEGG R01286

7. 5-Methyltetrahydrofolate+L-Homocysteine=>Tetrahydrofolate+L-Methionine, EC 2.1.1.13
   L-Homocysteine + 5-Methyltetrahydrofolate -> Tetrahydrofolate + L-Methionine  (cytoplasmic)
   KEGG R00946

8. ATP+L-Methionine+H2O=>Orthophosphate+Diphosphate+S-Adenosyl-L-methionine, EC 2.5.1.6
   H2O + ATP + L-Methionine -> S-Adenosyl-L-methionine + Orthophosphate + Diphosphate  (cytoplasmic)
   Genes: metK [spr0671]
   KEGG R00177

9. S-Adenosyl-L-methionine+H+=>S-Adenosylmethioninamine+CO2, EC 4.1.1.50
   H+ + S-Adenosyl-L-methionine -> S-Adenosylmethioninamine + CO2  (cytoplasmic)
   KEGG R00178

10. S-Adenosylmethioninamine+Putrescine=>5'-Methylthioadenosine+Spermidine+H+, EC 2.5.1.16
   S-Adenosylmethioninamine + Putrescine -> H+ + 5'-Methylthioadenosine + Spermidine  (cytoplasmic)
   Genes: speE [spr0819]
   KEGG R01920

11. 5'-Methylthioadenosine+H2O=>Adenine+5-Methylthio-D-ribose, EC 3.2.2.16, 3.2.2.9
   H2O + 5'-Methylthioadenosine -> 5-Methylthio-D-ribose + Adenine  (cytoplasmic)
   Genes: pfs [spr0894] or pfs [spr0894]
   KEGG R01401

12. S-Adenosylmethioninamine+Spermidine<=>5'-Methylthioadenosine+Spermine+H+, EC 2.5.1.16, 2.5.1.22
   S-Adenosylmethioninamine + Spermidine <-> H+ + 5'-Methylthioadenosine + Spermine  (cytoplasmic)
   Genes: speE [spr0819] or spr0407
   KEGG R02869

13. O-Succinyl-L-homoserine+H2O=>2-Oxobutanoate+Succinate+NH3, EC 2.5.1.48
   H2O + O-Succinyl-L-homoserine -> NH3 + Succinate + 2-Oxobutanoate  (cytoplasmic)
   Genes: spr1374 or metB [spr1377]
   KEGG R00999

14. L-Aspartate4-semialdehyde+NADH+H+=>L-Homoserine+NAD+, EC 1.1.1.3
   NADH + H+ + L-Aspartate 4-semialdehyde -> L-Homoserine + NAD+  (cytoplasmic)
   Genes: hom [spr1219]
   KEGG R01773

15. L-Serine=>Dehydroalanine+H2O, EC 4.3.1.17
   L-Serine -> H2O + Dehydroalanine  (cytoplasmic)
   Genes: sdaA [spr0094] or sdaB [spr0095]
   KEGG R00590

Subsystem: Cysteine and methionine metabolism